The Consensus Genome-Scale Metabolic Model of Yeast (hongzhonglu/digital_cell_course): One carbon pool by folate
Organism: an organism or community that the file does not name
26 reactions and 20 genes.

1. 5-formethyltetrahydrofolate cyclo-ligase, EC 6.3.3.2
   5-formyltetrahydrofolic acid + ATP -> 5,10-methenyl-THF + ADP + phosphate  (cytoplasm)
   Genes: COBRAProtein286
   KEGG R02301; MetaNetX MNXR99668

2. methenyltetrahydrofolate cyclohydrolase, EC 1.5.1.5, 3.5.4.9, 6.3.4.3
   5,10-methenyl-THF + H2O <-> 10-formyl-THF + H+  (cytoplasm)
   Genes: COBRAProtein367
   KEGG R01655; MetaNetX MNXR101748

3. formate-tetrahydrofolate ligase, EC 1.5.1.5, 3.5.4.9, 6.3.4.3
   ATP + formate + THF <-> 10-formyl-THF + ADP + phosphate  (cytoplasm)
   Genes: COBRAProtein367
   Evidence: PMID 10871621, 1916088, 8852837
   KEGG R00943; MetaNetX MNXR99672

4. glycinamide ribotide transformylase, EC 2.1.2.2
   10-formyl-THF + 5-phospho-ribosyl-glycineamide -> 5'-phosphoribosyl-N-formylglycineamide + H+ + THF  (cytoplasm)
   Genes: COBRAProtein220
   KEGG R04325; MetaNetX MNXR99623

5. glycine hydroxymethyltransferase, EC 2.1.2.1
   L-serine + THF <-> 5,10-methylenetetrahydrofolate + H2O + L-glycine  (cytoplasm)
   Genes: COBRAProtein592
   Evidence: PMID 8852837
   KEGG R00945; MetaNetX MNXR100142

6. 5,10-methylenetetrahydrofolate reductase (NADPH), EC 1.5.1.20
   5,10-methylenetetrahydrofolate + 2 H+ + NADPH -> 5-methyltetrahydrofolate + NADP(+)  (cytoplasm)
   Genes: COBRAProtein318 or COBRAProtein842
   Evidence: PMID 21623372
   KEGG R01224; MetaNetX MNXR101752

7. methylenetetrahydrofolate dehydrogenase (NADP), EC 1.5.1.5, 3.5.4.9, 6.3.4.3
   5,10-methylenetetrahydrofolate + NADP(+) <-> 5,10-methenyl-THF + NADPH  (cytoplasm)
   Genes: COBRAProtein367
   KEGG R01220; MetaNetX MNXR101749

8. methylenetetrahydrofolate dehydrogenase (NAD), EC 1.5.1.15
   5,10-methylenetetrahydrofolate + NAD -> 5,10-methenyl-THF + NADH  (cytoplasm)
   Genes: COBRAProtein568
   KEGG R01218; MetaNetX MNXR101750

9. thymidylate synthase, EC 2.1.1.45
   5,10-methylenetetrahydrofolate + dUMP -> dihydrofolic acid + dTMP  (cytoplasm)
   Genes: COBRAProtein792
   KEGG R02101; MetaNetX MNXR104889

10. dihydrofolate reductase, EC 1.5.1.3
   dihydrofolic acid + H+ + NADPH -> NADP(+) + THF  (cytoplasm)
   Genes: COBRAProtein821
   KEGG R00939; MetaNetX MNXR97401

11. phosphoribosylaminoimidazolecarboxamide formyltransferase, EC 2.1.2.3, 3.5.4.10
   10-formyl-THF + AICAR <-> phosphoribosyl-formamido-carboxamide + THF  (cytoplasm)
   Genes: COBRAProtein587 or COBRAProtein684
   KEGG R04560; MetaNetX MNXR95639

12. inosine monophosphate cyclohydrolase, EC 2.1.2.3, 3.5.4.10
   phosphoribosyl-formamido-carboxamide <-> H2O + IMP  (cytoplasm)
   Genes: COBRAProtein587 or COBRAProtein684
   KEGG R01127; MetaNetX MNXR100783

13. dihydrofolate reductase, EC 1.5.1.3
   dihydrofolic acid + H+ + NADPH -> NADP(+) + THF  (mitochondrion)
   Genes: COBRAProtein821
   KEGG R00939; MetaNetX MNXR97401

14. methylenetetrahydrofolate dehydrogenase (NADP), EC 1.5.1.5, 3.5.4.9, 6.3.4.3
   5,10-methylenetetrahydrofolate + NADP(+) <-> 5,10-methenyl-THF + NADPH  (mitochondrion)
   Genes: COBRAProtein54
   Evidence: PMID 10871621, 1916088, 8852837
   KEGG R01220; MetaNetX MNXR101749

15. methenyltetrahydrifikate cyclohydrolase, EC 1.5.1.5, 3.5.4.9, 6.3.4.3
   5,10-methenyl-THF + H2O <-> 10-formyl-THF + H+  (mitochondrion)
   Genes: COBRAProtein54
   KEGG R01655; MetaNetX MNXR101748

16. formate-tetrahydrofolate ligase, EC 1.5.1.5, 3.5.4.9, 6.3.4.3
   ATP + formate + THF <-> 10-formyl-THF + ADP + phosphate  (mitochondrion)
   Genes: COBRAProtein54
   Evidence: PMID 10871621, 1916088, 8852837
   KEGG R00943; MetaNetX MNXR99672

17. methionyl-tRNA formyltransferase, EC 2.1.2.9
   10-formyl-THF + Met-tRNA(Met) -> fMet-tRNA(fMet) + H+ + THF  (mitochondrion)
   Genes: COBRAProtein20
   KEGG R03940; MetaNetX MNXR99604

18. glycine cleavage system, EC 1.4.4.2, 1.8.1.4, 2.1.2.10
   L-glycine + NAD + THF -> 5,10-methylenetetrahydrofolate + ammonium + CO2 + NADH  (mitochondrion)
   Genes: COBRAProtein12 and COBRAProtein160 and COBRAProtein290 and COBRAProtein689

19. glycine hydroxymethyltransferase, EC 2.1.2.1
   L-serine + THF <-> 5,10-methylenetetrahydrofolate + H2O + L-glycine  (mitochondrion)
   Genes: COBRAProtein89
   Evidence: PMID 22672422, 8852837
   KEGG R00945; MetaNetX MNXR100142

20. glycine-cleavage complex (lipoamide), EC 1.4.4.2, 1.8.1.4, 2.1.2.10
   H+ + L-glycine + lipoamide -> CO2 + S(8)-aminomethyldihydrolipoamide  (mitochondrion)
   Genes: COBRAProtein12 and COBRAProtein160 and COBRAProtein290 and COBRAProtein689
   MetaNetX MNXR100065

21. glycine-cleavage system (lipoamide), EC 1.4.4.2, 1.8.1.4, 2.1.2.10
   S(8)-aminomethyldihydrolipoamide + THF -> 5,10-methylenetetrahydrofolate + ammonium + dihydrolipoamide  (mitochondrion)
   Genes: COBRAProtein12 and COBRAProtein160 and COBRAProtein290 and COBRAProtein689

22. glycine-cleavage complex (lipoamide), EC 1.2.4.2, 1.4.4.2, 1.8.1.4, 2.1.2.10, 2.3.1.61
   dihydrolipoamide + NAD -> H+ + lipoamide + NADH  (mitochondrion)
   Genes: (COBRAProtein12 and COBRAProtein160 and COBRAProtein290 and COBRAProtein689) or (COBRAProtein176 and COBRAProtein290 and COBRAProtein446)
   KEGG R01698; MetaNetX MNXR100066

23. glycine-cleavage complex (lipoylprotein), EC 1.4.4.2, 1.8.1.4, 2.1.2.10
   H+ + L-glycine + lipoylprotein -> CO2 + S(8)-aminomethyldihydrolipoylprotein  (mitochondrion)
   Genes: COBRAProtein12 and COBRAProtein160 and COBRAProtein290 and COBRAProtein689
   KEGG R03425; MetaNetX MNXR100067

24. glycine-cleavage complex (lipoylprotein), EC 1.4.4.2, 1.8.1.4, 2.1.2.10
   S(8)-aminomethyldihydrolipoylprotein + THF -> 5,10-methylenetetrahydrofolate + ammonium + dihydrolipoylprotein  (mitochondrion)
   Genes: COBRAProtein12 and COBRAProtein160 and COBRAProtein290 and COBRAProtein689

25. glycine-cleavage complex (lipoylprotein), EC 1.4.4.2, 1.8.1.4, 2.1.2.10
   dihydrolipoylprotein + NAD -> H+ + lipoylprotein + NADH  (mitochondrion)
   Genes: COBRAProtein12 and COBRAProtein160 and COBRAProtein290 and COBRAProtein689
   KEGG R03815; MetaNetX MNXR100069

26. tetrahydrofolate aminomethyltransferase, EC 1.4.4.2, 1.8.1.4, 2.1.2.10
   5,10-methenyl-THF + H2O -> 5-formyltetrahydrofolic acid + H+  (mitochondrion)
   Genes: COBRAProtein12 and COBRAProtein160 and COBRAProtein290 and COBRAProtein689
   MetaNetX MNXR99614